chitin derivatives degradation in an organism or community that the file does not name
Subsystem of Oscillatoria-nigro-viridis (paromita98/RECONSTRUCTION-OF-GENOME-SCALE-METABOLIC-MODEL), a genome-scale metabolic model of an organism or community that the file does not name. It holds 3 reactions.

reaction | equation | compartment | EC | gene rule | PMID
N-Acetyl-D-glucosamine-6-phosphate amidohydrolase | H2O + N-Acetyl-D-glucosamine 6-phosphate -> Acetate + D-Glucosamine phosphate | cytosol | 3.5.1.25, 3.5.1.80 | - | -
N-Acetyl-D-galactosamine 6-phosphate amidohydrolase | H2O + N-Acetyl-D-galactosamine 6-phosphate <-> Acetate + D-Galactosamine 6-phosphate | cytosol | 3.5.1.25, 3.5.1.80 | - | -
N-Acetyl-D-glucosamine 1-phosphate 1,6-phosphomutase | N-Acetyl-D-glucosamine 6-phosphate <-> N-Acetyl-D-glucosamine1-phosphate | cytosol | 5.4.2.3, 2.7.5.2 | - | -